Biosynthesis of amino acids - Aeromonas media
KEGG pathway amed01230
Organism: Aeromonas media (Prokaryotes > Bacteria > other Gammaproteobacteria > Aeromonas)
Genes are placed on KEGG's reference pathway by orthology. The organism may not use every step.
Only part of this genome's gene assignments is listed here.
Class: Pathway map

[Valine/isoleucine biosynthesis, pyruvate => valine / 2-oxobutanoate => isoleucine (module M00019, complete in this genome)]
(1) Pyruvate => (S)-2-Acetolactate. (S)-2-Acetolactate + CO2 <=> 2 Pyruvate (R00226, EC 2.2.1.6). Catalysed by acetolactate synthase I/III small subunit: B224_4453; acetolactate synthase II small subunit: B224_5207.
(2) (S)-2-Acetolactate <=> 3-Hydroxy-3-methyl-2-oxobutanoic acid (R05071, EC 1.1.1.86). Catalysed by ketol-acid reductoisomerase: B224_5262.
(3) 3-Hydroxy-3-methyl-2-oxobutanoic acid => (R)-2,3-Dihydroxy-3-methylbutanoate. (R)-2,3-Dihydroxy-3-methylbutanoate + NADP+ <=> 3-Hydroxy-3-methyl-2-oxobutanoic acid + NADPH + H+ (R04440, EC 1.1.1.86). Catalysed by ketol-acid reductoisomerase: B224_5262.
Alternative to steps 2-3: (S)-2-Acetolactate => (R)-2,3-Dihydroxy-3-methylbutanoate. (R)-2,3-Dihydroxy-3-methylbutanoate + NADP+ <=> (S)-2-Acetolactate + NADPH + H+ (R04439, EC 1.1.1.86). Catalysed by ketol-acid reductoisomerase: B224_5262.
(4) (R)-2,3-Dihydroxy-3-methylbutanoate => 3-Methyl-2-oxobutanoic acid. (R)-2,3-Dihydroxy-3-methylbutanoate <=> 3-Methyl-2-oxobutanoic acid + H2O (R04441, EC 4.2.1.9). Catalysed by dihydroxy-acid dehydratase: B224_5204.
(5) 3-Methyl-2-oxobutanoic acid <=> L-Valine. L-Valine + 2-Oxoglutarate <=> 3-Methyl-2-oxobutanoic acid + L-Glutamate (R01214, EC 2.6.1.42). Catalysed by branched-chain amino acid aminotransferase: B224_5206.
(6) New starting compound: 2-Oxobutanoate => (S)-2-Aceto-2-hydroxybutanoate. Pyruvate + 2-Oxobutanoate <=> (S)-2-Aceto-2-hydroxybutanoate + CO2 (R08648, EC 2.2.1.6). Catalysed by acetolactate synthase I/III small subunit: B224_4453; acetolactate synthase II small subunit: B224_5207.
(7) (S)-2-Aceto-2-hydroxybutanoate <=> (R)-3-Hydroxy-3-methyl-2-oxopentanoate (R05069, EC 1.1.1.86). Catalysed by ketol-acid reductoisomerase: B224_5262.
(8) (R)-3-Hydroxy-3-methyl-2-oxopentanoate => (R)-2,3-Dihydroxy-3-methylpentanoate. (R)-2,3-Dihydroxy-3-methylpentanoate + NADP+ <=> (R)-3-Hydroxy-3-methyl-2-oxopentanoate + NADPH + H+ (R05068, EC 1.1.1.86). Catalysed by ketol-acid reductoisomerase: B224_5262.
(9) (R)-2,3-Dihydroxy-3-methylpentanoate => (S)-3-Methyl-2-oxopentanoic acid. (R)-2,3-Dihydroxy-3-methylpentanoate <=> (S)-3-Methyl-2-oxopentanoic acid + H2O (R05070, EC 4.2.1.9). Catalysed by dihydroxy-acid dehydratase: B224_5204.
(10) (S)-3-Methyl-2-oxopentanoic acid <=> L-Isoleucine. L-Isoleucine + 2-Oxoglutarate <=> (S)-3-Methyl-2-oxopentanoic acid + L-Glutamate (R02199, EC 2.6.1.42). Catalysed by branched-chain amino acid aminotransferase: B224_5206.

[Lysine biosynthesis, succinyl-DAP pathway, aspartate => lysine (module M00016, complete in this genome)]
(1) L-Aspartate => 4-Phospho-L-aspartate. ATP + L-Aspartate <=> ADP + 4-Phospho-L-aspartate (R00480, EC 2.7.2.4). Catalysed by aspartate kinase: B224_1547, B224_4714; bifunctional aspartokinase / homoserine dehydrogenase 2: B224_0306.
(2) 4-Phospho-L-aspartate => L-Aspartate 4-semialdehyde. Reaction R02291.
(3) L-Aspartate 4-semialdehyde => (2S,4S)-4-Hydroxy-2,3,4,5-tetrahydrodipicolinate. L-Aspartate 4-semialdehyde + Pyruvate <=> (2S,4S)-4-Hydroxy-2,3,4,5-tetrahydrodipicolinate + H2O (R10147, EC 4.3.3.7). Catalysed by 4-hydroxy-tetrahydrodipicolinate synthase: B224_4440.
(4) (2S,4S)-4-Hydroxy-2,3,4,5-tetrahydrodipicolinate => 2,3,4,5-Tetrahydrodipicolinate. 2,3,4,5-Tetrahydrodipicolinate + NAD+ + H2O <=> (2S,4S)-4-Hydroxy-2,3,4,5-tetrahydrodipicolinate + NADH + H+ (R04198, EC 1.17.1.8). Catalysed by 4-hydroxy-tetrahydrodipicolinate reductase: B224_3013. Alternatively: 2,3,4,5-Tetrahydrodipicolinate + NADP+ + H2O <=> (2S,4S)-4-Hydroxy-2,3,4,5-tetrahydrodipicolinate + NADPH + H+ (R04199, EC 1.17.1.8). Catalysed by 4-hydroxy-tetrahydrodipicolinate reductase: B224_3013.
(5) 2,3,4,5-Tetrahydrodipicolinate => N-Succinyl-2-L-amino-6-oxoheptanedioate. Succinyl-CoA + 2,3,4,5-Tetrahydrodipicolinate + H2O <=> CoA + N-Succinyl-2-L-amino-6-oxoheptanedioate (R04365, EC 2.3.1.117). Catalysed by 2,3,4,5-tetrahydropyridine-2,6-dicarboxylate N-succinyltransferase: B224_4070.
(6) N-Succinyl-2-L-amino-6-oxoheptanedioate => N-Succinyl-LL-2,6-diaminoheptanedioate. N-Succinyl-LL-2,6-diaminoheptanedioate + 2-Oxoglutarate <=> N-Succinyl-2-L-amino-6-oxoheptanedioate + L-Glutamate (R04475, EC 2.6.1.17). Catalysed by acetylornithine/N-succinyldiaminopimelate aminotransferase: B224_1017.
(7) N-Succinyl-LL-2,6-diaminoheptanedioate => LL-2,6-Diaminoheptanedioate. N-Succinyl-LL-2,6-diaminoheptanedioate + H2O <=> Succinate + LL-2,6-Diaminoheptanedioate (R02734, EC 3.5.1.18). Catalysed by succinyl-diaminopimelate desuccinylase: B224_3717.
(8) LL-2,6-Diaminoheptanedioate <=> meso-2,6-Diaminoheptanedioate (R02735, EC 5.1.1.7). Catalysed by diaminopimelate epimerase: B224_5953.
(9) meso-2,6-Diaminoheptanedioate => L-Lysine. meso-2,6-Diaminoheptanedioate <=> L-Lysine + CO2 (R00451, EC 4.1.1.20). Catalysed by diaminopimelate decarboxylase: B224_5955.

[Histidine biosynthesis, PRPP => histidine (module M00026, complete in this genome)]
(1) 5-Phospho-alpha-D-ribose 1-diphosphate => 1-(5-Phospho-D-ribosyl)-ATP. 1-(5-Phospho-D-ribosyl)-ATP + Diphosphate <=> ATP + 5-Phospho-alpha-D-ribose 1-diphosphate (R01071, EC 2.4.2.17). Catalysed by ATP phosphoribosyltransferase: B224_2211.
(2) 1-(5-Phospho-D-ribosyl)-ATP => Phosphoribosyl-AMP. 1-(5-Phospho-D-ribosyl)-ATP + H2O <=> Phosphoribosyl-AMP + Diphosphate (R04035, EC 3.6.1.31). Catalysed by phosphoribosyl-AMP cyclohydrolase / phosphoribosyl-ATP pyrophosphohydrolase: B224_2193.
(3) Phosphoribosyl-AMP => 5-(5-Phospho-D-ribosylaminoformimino)-1-(5-phosphoribosyl)-imidazole-4-carboxamide. Phosphoribosyl-AMP + H2O <=> 5-(5-Phospho-D-ribosylaminoformimino)-1-(5-phosphoribosyl)-imidazole-4-carboxamide (R04037, EC 3.5.4.19). Catalysed by phosphoribosyl-AMP cyclohydrolase / phosphoribosyl-ATP pyrophosphohydrolase: B224_2193.
(4) 5-(5-Phospho-D-ribosylaminoformimino)-1-(5-phosphoribosyl)-imidazole-4-carboxamide <=> N-(5'-Phospho-D-1'-ribulosylformimino)-5-amino-1-(5''-phospho-D-ribosyl)-4-imidazolecarboxamide (R04640, EC 5.3.1.16). Catalysed by phosphoribosylformimino-5-aminoimidazole carboxamide ribotide isomerase: B224_2205.
(5) N-(5'-Phospho-D-1'-ribulosylformimino)-5-amino-1-(5''-phospho-D-ribosyl)-4-imidazolecarboxamide => D-erythro-1-(Imidazol-4-yl)glycerol 3-phosphate. N-(5'-Phospho-D-1'-ribulosylformimino)-5-amino-1-(5''-phospho-D-ribosyl)-4-imidazolecarboxamide + L-Glutamine <=> D-erythro-1-(Imidazol-4-yl)glycerol 3-phosphate + 1-(5'-Phosphoribosyl)-5-amino-4-imidazolecarboxamide + L-Glutamate (R04558, EC 4.3.2.10). Catalysed by imidazole glycerol-phosphate synthase subunit HisF: B224_2194; imidazole glycerol-phosphate synthase subunit HisH: B224_2206.
(6) D-erythro-1-(Imidazol-4-yl)glycerol 3-phosphate => 3-(Imidazol-4-yl)-2-oxopropyl phosphate. D-erythro-1-(Imidazol-4-yl)glycerol 3-phosphate <=> 3-(Imidazol-4-yl)-2-oxopropyl phosphate + H2O (R03457, EC 4.2.1.19). Catalysed by imidazoleglycerol-phosphate dehydratase / histidinol-phosphatase: B224_2207.
(7) 3-(Imidazol-4-yl)-2-oxopropyl phosphate => L-Histidinol phosphate. L-Histidinol phosphate + 2-Oxoglutarate <=> 3-(Imidazol-4-yl)-2-oxopropyl phosphate + L-Glutamate (R03243, EC 2.6.1.9). Catalysed by histidinol-phosphate aminotransferase: B224_2209.
(8) L-Histidinol phosphate => L-Histidinol. L-Histidinol phosphate + H2O <=> L-Histidinol + Orthophosphate (R03013, EC 3.1.3.15). Catalysed by imidazoleglycerol-phosphate dehydratase / histidinol-phosphatase: B224_2207.
(9) L-Histidinol => L-Histidinal. L-Histidinol + NAD+ <=> L-Histidinal + NADH + H+ (R03012, EC 1.1.1.23). Catalysed by histidinol dehydrogenase: B224_2210.
(10) L-Histidinal => L-Histidine. L-Histidinal + H2O + NAD+ <=> L-Histidine + NADH + H+ (R01163, EC 1.1.1.23). Catalysed by histidinol dehydrogenase: B224_2210.

[Shikimate pathway, phosphoenolpyruvate + erythrose-4P => chorismate (module M00022, complete in this genome)]
(1) Phosphoenolpyruvate + D-Erythrose 4-phosphate => 2-Dehydro-3-deoxy-D-arabino-heptonate 7-phosphate. Phosphoenolpyruvate + D-Erythrose 4-phosphate + H2O <=> 2-Dehydro-3-deoxy-D-arabino-heptonate 7-phosphate + Orthophosphate (R01826, EC 2.5.1.54). Catalysed by 3-deoxy-7-phosphoheptulonate synthase: B224_1287.
(2) 2-Dehydro-3-deoxy-D-arabino-heptonate 7-phosphate => 3-Dehydroquinate. 2-Dehydro-3-deoxy-D-arabino-heptonate 7-phosphate <=> 3-Dehydroquinate + Orthophosphate (R03083, EC 4.2.3.4). Catalysed by 3-dehydroquinate synthase: B224_0895.
(3) 3-Dehydroquinate => 3-Dehydroshikimate. 3-Dehydroquinate <=> 3-Dehydroshikimate + H2O (R03084, EC 4.2.1.10). Catalysed by 3-dehydroquinate dehydratase II: B224_0796.
(4) 3-Dehydroshikimate => Shikimate. Shikimate + NADP+ <=> 3-Dehydroshikimate + NADPH + H+ (R02413, EC 1.1.1.25). Catalysed by shikimate dehydrogenase: B224_5490.
(5) Shikimate => Shikimate 3-phosphate. ATP + Shikimate <=> ADP + Shikimate 3-phosphate (R02412, EC 2.7.1.71). Catalysed by shikimate kinase: B224_0897.
(6) Shikimate 3-phosphate => 5-O-(1-Carboxyvinyl)-3-phosphoshikimate. Phosphoenolpyruvate + Shikimate 3-phosphate <=> Orthophosphate + 5-O-(1-Carboxyvinyl)-3-phosphoshikimate (R03460, EC 2.5.1.19). Catalysed by 3-phosphoshikimate 1-carboxyvinyltransferase: B224_1679.
(7) 5-O-(1-Carboxyvinyl)-3-phosphoshikimate => Chorismate. 5-O-(1-Carboxyvinyl)-3-phosphoshikimate <=> Chorismate + Orthophosphate (R01714, EC 4.2.3.5). Catalysed by chorismate synthase: B224_2405.

[Tryptophan biosynthesis, chorismate => tryptophan (module M00023, complete in this genome)]
(1) Chorismate => Anthranilate. Chorismate + Ammonia <=> Anthranilate + Pyruvate + H2O (R00985, EC 4.1.3.27). Catalysed by anthranilate synthase component I: B224_3377; anthranilate synthase component II: B224_3378. Alternatively: Chorismate + L-Glutamine <=> Anthranilate + Pyruvate + L-Glutamate (R00986, EC 4.1.3.27). Catalysed by anthranilate synthase component I: B224_3377; anthranilate synthase component II: B224_3378.
(2) Anthranilate => N-(5-Phospho-D-ribosyl)anthranilate. N-(5-Phospho-D-ribosyl)anthranilate + Diphosphate <=> Anthranilate + 5-Phospho-alpha-D-ribose 1-diphosphate (R01073, EC 2.4.2.18). Catalysed by anthranilate phosphoribosyltransferase: B224_3380.
(3) N-(5-Phospho-D-ribosyl)anthranilate <=> 1-(2-Carboxyphenylamino)-1-deoxy-D-ribulose 5-phosphate (R03509, EC 5.3.1.24). Catalysed by indole-3-glycerol phosphate synthase / phosphoribosylanthranilate isomerase: B224_3381.
(4) 1-(2-Carboxyphenylamino)-1-deoxy-D-ribulose 5-phosphate => Indoleglycerol phosphate. 1-(2-Carboxyphenylamino)-1-deoxy-D-ribulose 5-phosphate <=> Indoleglycerol phosphate + CO2 + H2O (R03508, EC 4.1.1.48). Catalysed by indole-3-glycerol phosphate synthase / phosphoribosylanthranilate isomerase: B224_3381.
(5) Indoleglycerol phosphate => L-Tryptophan. L-Serine + Indoleglycerol phosphate <=> L-Tryptophan + D-Glyceraldehyde 3-phosphate + H2O (R02722, EC 4.2.1.20). Catalysed by tryptophan synthase alpha chain: B224_3384; tryptophan synthase beta chain: B224_3383.

[Glycolysis, core module involving three-carbon compounds (module M00002, complete in this genome)]
(1) Glycerone phosphate <=> D-Glyceraldehyde 3-phosphate. D-Glyceraldehyde 3-phosphate <=> Glycerone phosphate (R01015, EC 5.3.1.1). Catalysed by triosephosphate isomerase (TIM): B224_2438.
(2) D-Glyceraldehyde 3-phosphate <=> 3-Phospho-D-glyceroyl phosphate. D-Glyceraldehyde 3-phosphate + Orthophosphate + NAD+ <=> 3-Phospho-D-glyceroyl phosphate + NADH + H+ (R01061, EC 1.2.1.12). Catalysed by glyceraldehyde 3-phosphate dehydrogenase (phosphorylating): B224_0775, B224_5830.
(3) 3-Phospho-D-glyceroyl phosphate <=> 3-Phospho-D-glycerate. ATP + 3-Phospho-D-glycerate <=> ADP + 3-Phospho-D-glyceroyl phosphate (R01512, EC 2.7.2.3). Catalysed by phosphoglycerate kinase: B224_0363.
(4) 3-Phospho-D-glycerate <=> 2-Phospho-D-glycerate. 2-Phospho-D-glycerate <=> 3-Phospho-D-glycerate (R01518, EC 5.4.2.12). Catalysed by 2,3-bisphosphoglycerate-independent phosphoglycerate mutase: B224_5535.
(5) 2-Phospho-D-glycerate <=> Phosphoenolpyruvate. 2-Phospho-D-glycerate <=> Phosphoenolpyruvate + H2O (R00658, EC 4.2.1.11). Catalysed by enolase 1/2/3: B224_0405.
(6) Phosphoenolpyruvate => Pyruvate. ATP + Pyruvate <=> ADP + Phosphoenolpyruvate (R00200, EC 2.7.1.40). Catalysed by pyruvate kinase: B224_1246, B224_3339.

[Ornithine biosynthesis, glutamate => ornithine (module M00028, complete in this genome)]
(1) L-Glutamate => N-Acetyl-L-glutamate. Acetyl-CoA + L-Glutamate <=> CoA + N-Acetyl-L-glutamate (R00259, EC 2.3.1.1). Catalysed by amino-acid N-acetyltransferase: B224_1549.
(2) N-Acetyl-L-glutamate => N-Acetyl-L-glutamate 5-phosphate. ATP + N-Acetyl-L-glutamate <=> ADP + N-Acetyl-L-glutamate 5-phosphate (R02649, EC 2.7.2.8). Catalysed by acetylglutamate kinase: B224_0327.
(3) N-Acetyl-L-glutamate 5-phosphate => N-Acetyl-L-glutamate 5-semialdehyde. N-Acetyl-L-glutamate 5-semialdehyde + Orthophosphate + NADP+ <=> N-Acetyl-L-glutamate 5-phosphate + NADPH + H+ (R03443, EC 1.2.1.38). Catalysed by N-acetyl-gamma-glutamyl-phosphate reductase: B224_0326.
(4) N-Acetyl-L-glutamate 5-semialdehyde => N-Acetylornithine. N-Acetylornithine + 2-Oxoglutarate <=> N-Acetyl-L-glutamate 5-semialdehyde + L-Glutamate (R02283, EC 2.6.1.11). Catalysed by acetylornithine/N-succinyldiaminopimelate aminotransferase: B224_1017.
(5) N-Acetylornithine => L-Ornithine. N-Acetylornithine + H2O <=> Acetate + L-Ornithine (R00669, EC 3.5.1.16). Catalysed by acetylornithine deacetylase: B224_0325.

[Pentose phosphate pathway, non-oxidative phase, fructose-6P => ribose-5P (module M00007, complete in this genome)]
(1) D-Fructose 6-phosphate + D-Glyceraldehyde 3-phosphate <=> D-Erythrose 4-phosphate + D-Xylulose 5-phosphate (R01067, EC 2.2.1.1). Catalysed by transketolase: B224_1074.
(2) D-Erythrose 4-phosphate + D-Fructose 6-phosphate <=> Sedoheptulose 7-phosphate + D-Glyceraldehyde 3-phosphate. Sedoheptulose 7-phosphate + D-Glyceraldehyde 3-phosphate <=> D-Erythrose 4-phosphate + D-Fructose 6-phosphate (R08575, EC 2.2.1.2). Catalysed by transaldolase: B224_1058.
(3) Sedoheptulose 7-phosphate + D-Glyceraldehyde 3-phosphate <=> D-Ribose 5-phosphate + D-Xylulose 5-phosphate (R01641, EC 2.2.1.1). Catalysed by transketolase: B224_1074.
(4) D-Xylulose 5-phosphate <=> D-Ribulose 5-phosphate. D-Ribulose 5-phosphate <=> D-Xylulose 5-phosphate (R01529, EC 5.1.3.1). Catalysed by ribulose-phosphate 3-epimerase: B224_0891.
(5) D-Ribulose 5-phosphate <=> D-Ribose 5-phosphate. D-Ribose 5-phosphate <=> D-Ribulose 5-phosphate (R01056, EC 5.3.1.6). Catalysed by ribose 5-phosphate isomerase A: B224_3018.

[Citrate cycle, first carbon oxidation, oxaloacetate => 2-oxoglutarate (module M00010, complete in this genome)]
(1) Oxaloacetate + Acetyl-CoA => Citrate. Citrate + CoA <=> Acetyl-CoA + H2O + Oxaloacetate (R00351, EC 2.3.3.1, 2.3.3.5). Catalysed by citrate synthase: B224_2705; 2-methylcitrate synthase: B224_2927.
(2) Citrate => Isocitrate. Citrate <=> cis-Aconitate + H2O (R01325, EC 4.2.1.3). Catalysed by aconitate hydratase 2 / 2-methylisocitrate dehydratase: B224_0132. Then: Isocitrate <=> cis-Aconitate + H2O (R01900, EC 4.2.1.3). Catalysed by aconitate hydratase 2 / 2-methylisocitrate dehydratase: B224_0132. Alternatively: Citrate <=> Isocitrate (R01324, EC 4.2.1.3). Catalysed by aconitate hydratase 2 / 2-methylisocitrate dehydratase: B224_0132.
(3) Isocitrate => 2-Oxoglutarate. Isocitrate + NADP+ <=> Oxalosuccinate + NADPH + H+ (R01899, EC 1.1.1.42). Catalysed by isocitrate dehydrogenase: B224_1276. Then: Oxalosuccinate <=> 2-Oxoglutarate + CO2 (R00268, EC 1.1.1.42). Catalysed by isocitrate dehydrogenase: B224_1276. Alternatively: Isocitrate + NADP+ <=> 2-Oxoglutarate + CO2 + NADPH + H+ (R00267, EC 1.1.1.42). Catalysed by isocitrate dehydrogenase: B224_1276. Alternatively: Isocitrate + NAD+ <=> 2-Oxoglutarate + CO2 + NADH + H+ (R00709, EC 1.1.1.41). Catalysed by isocitrate dehydrogenase (NAD+): B224_4096.

[Serine biosynthesis, glycerate-3P => serine (module M00020, complete in this genome)]
(1) 3-Phospho-D-glycerate <=> 3-Phosphonooxypyruvate. 3-Phospho-D-glycerate + NAD+ <=> 3-Phosphonooxypyruvate + NADH + H+ (R01513, EC 1.1.1.95). Catalysed by D-3-phosphoglycerate dehydrogenase / 2-oxoglutarate reductase: B224_3019.
(2) 3-Phosphonooxypyruvate <=> O-Phospho-L-serine. O-Phospho-L-serine + 2-Oxoglutarate <=> 3-Phosphonooxypyruvate + L-Glutamate (R04173, EC 2.6.1.52). Catalysed by phosphoserine aminotransferase: B224_1678.
(3) O-Phospho-L-serine => L-Serine. O-Phospho-L-serine + H2O <=> L-Serine + Orthophosphate (R00582, EC 3.1.3.3). Catalysed by phosphoserine phosphatase: B224_4652.

[Phenylalanine biosynthesis, chorismate => phenylpyruvate => phenylalanine (module M00024, complete in this genome)]
(1) Chorismate <=> Prephenate (R01715, EC 5.4.99.5). Catalysed by chorismate mutase / prephenate dehydratase: B224_4194; chorismate mutase / prephenate dehydrogenase: B224_3456.
(2) Prephenate => Phenylpyruvate. Prephenate <=> Phenylpyruvate + H2O + CO2 (R01373, EC 4.2.1.51). Catalysed by chorismate mutase / prephenate dehydratase: B224_4194.
(3) Phenylpyruvate => L-Phenylalanine. L-Phenylalanine + 2-Oxoglutarate <=> Phenylpyruvate + L-Glutamate (R00694, EC 2.6.1.1, 2.6.1.57, 2.6.1.9). Catalysed by aspartate aminotransferase: B224_3173; histidinol-phosphate aminotransferase: B224_2209; aromatic-amino-acid transaminase: B224_5900.

[Tyrosine biosynthesis, chorismate => HPP => tyrosine (module M00025, complete in this genome)]
(1) Chorismate => Prephenate. Reaction R01715 (B224_4194, B224_3456), as in step 1 of module M00024.
(2) Prephenate => 3-(4-Hydroxyphenyl)pyruvate. Prephenate + NAD+ <=> 3-(4-Hydroxyphenyl)pyruvate + CO2 + NADH + H+ (R01728, EC 1.3.1.12). Catalysed by chorismate mutase / prephenate dehydrogenase: B224_3456.
(3) 3-(4-Hydroxyphenyl)pyruvate => L-Tyrosine. L-Tyrosine + 2-Oxoglutarate <=> 3-(4-Hydroxyphenyl)pyruvate + L-Glutamate (R00734, EC 2.6.1.1, 2.6.1.57, 2.6.1.9). Catalysed by aspartate aminotransferase: B224_3173; histidinol-phosphate aminotransferase: B224_2209; aromatic-amino-acid transaminase: B224_5900.

[Proline biosynthesis, glutamate => proline (module M00015, complete in this genome)]
(1) L-Glutamate => L-Glutamyl 5-phosphate. ATP + L-Glutamate <=> ADP + L-Glutamyl 5-phosphate (R00239, EC 2.7.2.11). Catalysed by glutamate 5-kinase: B224_0707.
(2) L-Glutamyl 5-phosphate => L-Glutamate 5-semialdehyde. L-Glutamate 5-semialdehyde + Orthophosphate + NADP+ <=> L-Glutamyl 5-phosphate + NADPH + H+ (R03313, EC 1.2.1.41). Catalysed by glutamate-5-semialdehyde dehydrogenase: B224_0709.
(3) L-Glutamate 5-semialdehyde => (S)-1-Pyrroline-5-carboxylate. L-Glutamate 5-semialdehyde <=> (S)-1-Pyrroline-5-carboxylate + H2O (R03314). Non-enzymatic.
(4) (S)-1-Pyrroline-5-carboxylate => L-Proline. L-Proline + NADP+ <=> (S)-1-Pyrroline-5-carboxylate + NADPH + H+ (R01251, EC 1.5.1.2). Catalysed by pyrroline-5-carboxylate reductase: B224_4622.

[Cysteine biosynthesis, serine => cysteine (module M00021, complete in this genome)]
(1) L-Serine => O-Acetyl-L-serine. L-Serine + Acetyl-CoA <=> O-Acetyl-L-serine + CoA (R00586, EC 2.3.1.30). Catalysed by serine O-acetyltransferase: B224_5727.
(2) O-Acetyl-L-serine + Hydrogen sulfide => L-Cysteine. O-Acetyl-L-serine + Hydrogen sulfide <=> L-Cysteine + Acetate (R00897, EC 2.5.1.47). Catalysed by cysteine synthase: B224_3788.

[Methionine biosynthesis, aspartate => homoserine => methionine (module M00017, partly present)]
(1) L-Aspartate => 4-Phospho-L-aspartate. Reaction R00480 (B224_1547, B224_4714, B224_0306), as in step 1 of module M00016.
(2) 4-Phospho-L-aspartate => L-Aspartate 4-semialdehyde. Reaction R02291.
(3) L-Aspartate 4-semialdehyde => L-Homoserine. L-Homoserine + NAD+ <=> L-Aspartate 4-semialdehyde + NADH + H+ (R01773, EC 1.1.1.3). Catalysed by bifunctional aspartokinase / homoserine dehydrogenase 2: B224_0306. Alternatively: L-Homoserine + NADP+ <=> L-Aspartate 4-semialdehyde + NADPH + H+ (R01775, EC 1.1.1.3). Catalysed by bifunctional aspartokinase / homoserine dehydrogenase 2: B224_0306.
(4) L-Homoserine => O-Succinyl-L-homoserine. Reaction R01777.
(5) O-Succinyl-L-homoserine => L-Cystathionine. O-Succinyl-L-homoserine + L-Cysteine <=> L-Cystathionine + Succinate (R03260, EC 2.5.1.48). Catalysed by cystathionine gamma-synthase: B224_0304.
(6) From the product of step 3: L-Homoserine => O-Phospho-L-homoserine. Reaction R01771.
(7) O-Phospho-L-homoserine => L-Cystathionine. Reaction R13363.
(8) L-Cystathionine => L-Homocysteine. L-Cystathionine + H2O <=> L-Homocysteine + Ammonia + Pyruvate (R01286, EC 4.4.1.13). Catalysed by cysteine-S-conjugate beta-lyase: B224_1096.
(9) L-Homocysteine => L-Methionine. 5-Methyltetrahydrofolate + L-Homocysteine <=> Tetrahydrofolate + L-Methionine (R00946, EC 2.1.1.13). Catalysed by 5-methyltetrahydrofolate--homocysteine methyltransferase: B224_6020. Alternatively: 5-Methyltetrahydropteroyltri-L-glutamate + L-Homocysteine <=> Tetrahydropteroyltri-L-glutamate + L-Methionine (R04405, EC 2.1.1.14). Catalysed by 5-methyltetrahydropteroyltriglutamate--homocysteine methyltransferase: B224_1972.

[Arginine biosynthesis, glutamate => acetylcitrulline => arginine (module M00845, partly present)]
(1) L-Glutamate => N-Acetyl-L-glutamate. Reaction R00259 (B224_1549), as in step 1 of module M00028.
(2) N-Acetyl-L-glutamate => N-Acetyl-L-glutamate 5-phosphate. Reaction R02649 (B224_0327), as in step 2 of module M00028.
(3) N-Acetyl-L-glutamate 5-phosphate => N-Acetyl-L-glutamate 5-semialdehyde. Reaction R03443 (B224_0326), as in step 3 of module M00028.
(4) N-Acetyl-L-glutamate 5-semialdehyde => N-Acetylornithine. Reaction R02283 (B224_1017), as in step 4 of module M00028.
(5) N-Acetylornithine + Carbamoyl phosphate => N-Acetyl-L-citrulline. Reaction R07245.
(6) N-Acetyl-L-citrulline => L-Citrulline. N-Acetyl-L-citrulline + H2O <=> Acetate + L-Citrulline (R09107, EC 3.5.1.16). Catalysed by acetylornithine deacetylase: B224_0325.
(7) L-Citrulline + L-Aspartate => N-(L-Arginino)succinate. ATP + L-Citrulline + L-Aspartate <=> AMP + Diphosphate + N-(L-Arginino)succinate (R01954, EC 6.3.4.5). Catalysed by argininosuccinate synthase: B224_0330.
(8) N-(L-Arginino)succinate => L-Arginine + Fumarate. N-(L-Arginino)succinate <=> Fumarate + L-Arginine (R01086, EC 4.3.2.1). Catalysed by argininosuccinate lyase: B224_0332.

[Formaldehyde assimilation, ribulose monophosphate pathway (module M00345, partly present)]
(1) D-Ribulose 5-phosphate + Formaldehyde <=> D-arabino-Hex-3-ulose 6-phosphate. Reaction R05338.
(2) D-arabino-Hex-3-ulose 6-phosphate <=> D-Fructose 6-phosphate (R05339, EC 5.3.1.27). Catalysed by 6-phospho-3-hexuloisomerase: B224_3863.
(3) D-Fructose 6-phosphate <=> D-Fructose 1,6-bisphosphate. ATP + D-Fructose 6-phosphate <=> ADP + D-Fructose 1,6-bisphosphate (R00756, EC 2.7.1.11). Catalysed by 6-phosphofructokinase 1: B224_2440.
(4) D-Fructose 1,6-bisphosphate <=> D-Glyceraldehyde 3-phosphate. D-Fructose 1,6-bisphosphate <=> Glycerone phosphate + D-Glyceraldehyde 3-phosphate (R01068, EC 4.1.2.13). Catalysed by fructose-bisphosphate aldolase, class II: B224_0365.

[Isoleucine biosynthesis, pyruvate => 2-oxobutanoate (module M00535, partly present)]
(1) Pyruvate => (R)-2-Methylmalate. Reaction R07399.
(2) (R)-2-Methylmalate => 2-Methylmaleate. (R)-2-Methylmalate <=> 2-Methylmaleate + H2O (R03896, EC 4.2.1.35). Catalysed by 3-isopropylmalate/(R)-2-methylmalate dehydratase large subunit: B224_4466; 3-isopropylmalate/(R)-2-methylmalate dehydratase small subunit: B224_4467.
(3) 2-Methylmaleate => D-erythro-3-Methylmalate. 2-Methylmaleate + H2O <=> D-erythro-3-Methylmalate (R03898, EC 4.2.1.35). Catalysed by 3-isopropylmalate/(R)-2-methylmalate dehydratase large subunit: B224_4466; 3-isopropylmalate/(R)-2-methylmalate dehydratase small subunit: B224_4467.
(4) D-erythro-3-Methylmalate => 2-Oxobutanoate. 2-Oxobutanoate + CO2 + NADH + H+ <=> D-erythro-3-Methylmalate + NAD+ (R00994, EC 1.1.1.85). Catalysed by 3-isopropylmalate dehydrogenase: B224_4464.

[Cysteine biosynthesis, methionine => cysteine (module M00609, partly present)]
(1) L-Methionine => S-Adenosyl-L-methionine. Orthophosphate + Diphosphate + S-Adenosyl-L-methionine <=> ATP + L-Methionine + H2O (R00177, EC 2.5.1.6). Catalysed by S-adenosylmethionine synthetase: B224_1073.
(2) S-Adenosyl-L-methionine => S-Adenosyl-L-homocysteine. Reaction R10404.
(3) S-Adenosyl-L-homocysteine => S-Ribosyl-L-homocysteine. S-Adenosyl-L-homocysteine + H2O <=> S-Ribosyl-L-homocysteine + Adenine (R00194, EC 3.2.2.9). Catalysed by adenosylhomocysteine nucleosidase: B224_1443.
(4) S-Ribosyl-L-homocysteine => L-Homocysteine. S-Ribosyl-L-homocysteine <=> (S)-4,5-Dihydroxypentane-2,3-dione + L-Homocysteine (R01291, EC 4.4.1.21). Catalysed by S-ribosylhomocysteine lyase: B224_4527.
(5) L-Homocysteine => L-Cystathionine. Reaction R10305.
(6) L-Cystathionine => L-Cysteine. Reaction R01001.

[Further reactions]
L-Threonine => 2-Oxobutanoate. L-Threonine <=> 2-Oxobutanoate + Ammonia (R00996, EC 4.3.1.19). Catalysed by threonine dehydratase: B224_5202.
Prephenate => L-Arogenate. Oxaloacetate + L-Arogenate <=> L-Aspartate + Prephenate (R01731, EC 2.6.1.57). Catalysed by aromatic-amino-acid transaminase: B224_5900.
L-Arogenate => L-Phenylalanine. L-Arogenate <=> L-Phenylalanine + H2O + CO2 (R00691, EC 4.2.1.51). Catalysed by chorismate mutase / prephenate dehydratase: B224_4194.
D-Ribose 5-phosphate => 5-Phospho-alpha-D-ribose 1-diphosphate. ATP + D-Ribose 5-phosphate <=> AMP + 5-Phospho-alpha-D-ribose 1-diphosphate (R01049, EC 2.7.6.1). Catalysed by ribose-phosphate pyrophosphokinase: B224_1038.
3-Methyl-2-oxobutanoic acid => alpha-Isopropylmalate. alpha-Isopropylmalate + CoA <=> Acetyl-CoA + 3-Methyl-2-oxobutanoic acid + H2O (R01213, EC 2.3.3.13). Catalysed by 2-isopropylmalate synthase: B224_4462.
alpha-Isopropylmalate => (2R,3S)-3-Isopropylmalate. (2R,3S)-3-Isopropylmalate <=> alpha-Isopropylmalate (R10170, EC 4.2.1.33). Catalysed by 3-isopropylmalate/(R)-2-methylmalate dehydratase large subunit: B224_4466; 3-isopropylmalate/(R)-2-methylmalate dehydratase small subunit: B224_4467.
(2R,3S)-3-Isopropylmalate => 4-Methyl-2-oxopentanoate. (2R,3S)-3-Isopropylmalate + NAD+ <=> 4-Methyl-2-oxopentanoate + CO2 + NADH + H+ (R10052, EC 1.1.1.85). Catalysed by 3-isopropylmalate dehydrogenase: B224_4464.
L-Aspartate <=> Oxaloacetate. L-Aspartate + 2-Oxoglutarate <=> Oxaloacetate + L-Glutamate (R00355, EC 2.6.1.1). Catalysed by aspartate aminotransferase: B224_3173.
L-Aspartate => L-Asparagine. ATP + L-Aspartate + Ammonia <=> AMP + Diphosphate + L-Asparagine (R00483, EC 6.3.1.1). Catalysed by aspartate--ammonia ligase: B224_5047.
L-Aspartate => L-Asparagine. ATP + L-Aspartate + L-Glutamine + H2O <=> AMP + Diphosphate + L-Asparagine + L-Glutamate (R00578, EC 6.3.5.4). Catalysed by asparagine synthase (glutamine-hydrolysing): B224_2880.
L-Glutamate => L-Glutamine. ATP + L-Glutamate + Ammonia <=> ADP + Orthophosphate + L-Glutamine (R00253, EC 6.3.1.2). Catalysed by glutamine synthetase: B224_5162, B224_5508.
L-Glutamine => L-Glutamate. 2 L-Glutamate + NADP+ <=> L-Glutamine + 2-Oxoglutarate + NADPH + H+ (R00114, EC 1.4.1.13). Catalysed by glutamate synthase (NADPH) large chain: B224_2985; glutamate synthase (NADPH) small chain: B224_2986.
Glycine <=> L-Serine. 5,10-Methylenetetrahydrofolate + Glycine + H2O <=> Tetrahydrofolate + L-Serine (R00945, EC 2.1.2.1). Catalysed by glycine hydroxymethyltransferase: B224_0815.
L-Serine => Pyruvate. L-Serine <=> Pyruvate + Ammonia (R00220, EC 4.3.1.19). Catalysed by threonine dehydratase: B224_5202.
2-Oxoglutarate <=> L-Glutamate. L-Alanine + 2-Oxoglutarate <=> Pyruvate + L-Glutamate (R00258, EC 2.6.1.2). Catalysed by alanine-synthesizing transaminase: B224_1468.
(S)-1-Pyrroline-5-carboxylate => L-Proline. L-Proline + NAD+ <=> (S)-1-Pyrroline-5-carboxylate + NADH + H+ (R01248, EC 1.5.1.2). Catalysed by pyrroline-5-carboxylate reductase: B224_4622.
O-Phospho-L-serine => L-Cysteine. O-Phospho-L-serine + Hydrogen sulfide <=> L-Cysteine + Orthophosphate (R07274, EC 2.5.1.47). Catalysed by cysteine synthase: B224_3788.
L-Phenylalanine => L-Tyrosine. Tetrahydrobiopterin + L-Phenylalanine + Oxygen <=> Dihydrobiopterin + L-Tyrosine + H2O (R01795, EC 1.14.16.1). Catalysed by phenylalanine-4-hydroxylase: B224_2628.
O-Acetyl-L-serine => S-Sulfo-L-cysteine. O-Acetyl-L-serine + Thiosulfate <=> S-Sulfo-L-cysteine + Acetate (R03132, EC 2.5.1.144). Catalysed by S-sulfo-L-cysteine synthase (O-acetyl-L-serine-dependent): B224_3681.
L-Histidinol => L-Histidine. L-Histidinol + 2 NAD+ + H2O <=> L-Histidine + 2 NADH + 2 H+ (R01158, EC 1.1.1.23). Catalysed by histidinol dehydrogenase: B224_2210.
L-Leucine <=> 4-Methyl-2-oxopentanoate. L-Leucine + 2-Oxoglutarate <=> 4-Methyl-2-oxopentanoate + L-Glutamate (R01090, EC 2.6.1.42). Catalysed by branched-chain amino acid aminotransferase: B224_5206.

[Modules complete in this genome]
Valine/isoleucine biosynthesis, pyruvate => valine / 2-oxobutanoate => isoleucine (M00019)
Serine biosynthesis, glycerate-3P => serine (M00020)
Cysteine biosynthesis, serine => cysteine (M00021)
Shikimate pathway, phosphoenolpyruvate + erythrose-4P => chorismate (M00022)
Tryptophan biosynthesis, chorismate => tryptophan (M00023)
Phenylalanine biosynthesis, chorismate => phenylpyruvate => phenylalanine (M00024)
Tyrosine biosynthesis, chorismate => HPP => tyrosine (M00025)
Histidine biosynthesis, PRPP => histidine (M00026)
Ornithine biosynthesis, glutamate => ornithine (M00028)
Citrate cycle, first carbon oxidation, oxaloacetate => 2-oxoglutarate (M00010)
Glycolysis, core module involving three-carbon compounds (M00002)
PRPP biosynthesis, ribose-5P => PRPP (M00005)
Pentose phosphate pathway, non-oxidative phase, fructose-6P => ribose-5P (M00007)
Proline biosynthesis, glutamate => proline (M00015)
Lysine biosynthesis, succinyl-DAP pathway, aspartate => lysine (M00016)
Isoleucine biosynthesis, threonine => 2-oxobutanoate => isoleucine (M00570)
Leucine biosynthesis, 2-oxoisovalerate => 2-oxoisocaproate (M00432)
